Model Exported from COBRA Toolbox (computer-aided-biotech/iMN22HE): Vitamins Cofactor Biosynthesis
Organism: an organism or community that the file does not name
3 reactions and 1 gene.

1. alkaline phosphatase, EC 3.1.3, 3.1.3.1, 3.1.3.2
   H2O + Dihydroxyacetone phosphate ⇌ Phosphate + Dihydroxyacetone  (cytosol)
   Genes: ANME2D_RS10710

2. 4-aminobenzoic acid synthase
   4-amino-3-dehydroxycyclohexa-1,5-diene-1-carboxylate → H2O + H+ + 4-Aminobenzoate  (cytosol)

3. S alpha hydroxyglutarate dehydrogenase, EC 1.1.1.272, 1.1.1.399, 1.1.1.
   NAD+ + (S)-2-Hydroxyglutarate ⇌ NADH + H+ + 2-Oxoglutarate  (cytosol)